# Cyanoamino acid metabolism - Synechococcus sp. NB0720_010
KEGG pathway syno00460
Organism: Synechococcus sp. NB0720_010 (Prokaryotes > Bacteria > Cyanobacteriota > Synechococcus)
Projected from a reference pathway through KEGG orthologs, so not all of it need apply to this organism.
Only part of this genome's gene assignments is listed here.
Class: Metabolism > Metabolism of other amino acids

Reactions
3-Cyano-L-alanine => gamma-Glutamyl-beta-cyanoalanine. 3-Cyano-L-alanine + L-Glutamate <=> gamma-Glutamyl-beta-cyanoalanine + H2O (R03970, EC 2.3.2.2). Catalysed by gamma-glutamyltranspeptidase / glutathione hydrolase: ggt (LY254_11990).
3-Aminopropiononitrile => gamma-Glutamyl-beta-aminopropiononitrile. 3-Aminopropiononitrile + L-Glutamate <=> gamma-Glutamyl-beta-aminopropiononitrile + H2O (R03971, EC 2.3.2.2). Catalysed by gamma-glutamyltranspeptidase / glutathione hydrolase: ggt.
